SRR9222316.asm1 (Gibbons-Lab/2021_microbiome_course_data): Membrane Lipid Metabolism
Organism: an organism or community that the file does not name
18 reactions and 9 genes.
The model file names no subsystems; reactions are grouped by the subsystem or pathway that their identifiers have in BiGG, VMH, KEGG or MetaCyc, so a group may be only a fragment of its pathway.

reaction | equation | compartment | EC | gene rule | PMID
3-cis-2-trans-enoyl-CoA isomerase | Tetradecenoyl-CoA (n-C14:1CoA) <=> Trans-Tetradec-2-enoyl-CoA | cytosol | 5.3.3.8 | k141_67_9 | -
3-hydroxyacyl-CoA dehydratase (3-hydroxytetradecanoyl-CoA) | (S)-3-Hydroxytetradecanoyl-CoA <=> H2O + Trans-Tetradec-2-enoyl-CoA | cytosol | 4.2.1.17, 4.2.1.74 | k141_67_9 | -
3-cis-2-trans-enoyl-CoA isomerase | Hexadecenoyl-CoA (n-C16:1CoA) <=> Trans-Hexadec-2-enoyl-CoA | cytosol | 5.3.3.8 | k141_67_9 | -
3-hydroxyacyl-CoA dehydratase (3-hydroxyhexadecanoyl-CoA) | (S)-3-Hydroxyhexadecanoyl-CoA <=> H2O + Trans-Hexadec-2-enoyl-CoA | cytosol | 4.2.1.17, 4.2.1.74 | k141_67_9 | -
3-cis-2-trans-enoyl-CoA isomerase | Octadecenoyl-CoA (n-C18:1CoA) <=> Trans-Octadec-2-enoyl-CoA | cytosol | 5.3.3.8 | k141_67_9 | -
3-hydroxyacyl-CoA dehydratase (3-hydroxyoctadecanoyl-CoA) | (S)-3-Hydroxyoctadecanoyl-CoA <=> H2O + Trans-Octadec-2-enoyl-CoA | cytosol | 4.2.1.134, 4.2.1.17 | k141_67_9 | -
3-hydroxyacyl-CoA dehydratase (3-hydroxyhexanoyl-CoA) | (S)-3-Hydroxyhexanoyl-CoA <=> H2O + Trans-Hex-2-enoyl-CoA | cytosol | 4.2.1.17, 4.2.1.74 | k141_67_9 | -
3-hydroxyacyl-CoA dehydratase (3-hydroxyoctanoyl-CoA) | (S)-3-Hydroxyoctanoyl-CoA <=> H2O + Trans-Oct-2-enoyl-CoA | cytosol | 4.2.1.17, 4.2.1.74 | k141_67_9 | -
3-hydroxyacyl-CoA dehydratase (3-hydroxydecanoyl-CoA) | (S)-3-Hydroxydecanoyl-CoA <=> Trans-Dec-2-enoyl-CoA + H2O | cytosol | 4.2.1.17, 4.2.1.74 | k141_67_9 | -
3-hydroxyacyl-CoA dehydratase (3-hydroxydodecanoyl-CoA) | (S)-3-Hydroxydodecanoyl-CoA <=> Trans-Dodec-2-enoyl-CoA + H2O | cytosol | 4.2.1.17, 4.2.1.74 | k141_67_9 | -
3-hydroxyacyl-CoA dehydrogenase (acetoacetyl-CoA) | Acetoacetyl-CoA + H+ + NADH <=> (S)-3-Hydroxybutanoyl-CoA + NAD+ | cytosol | 1.1.1.35 | k141_57_52 | -
3-hydroxyacyl-CoA dehydratase (3-hydroxybutanoyl-CoA) | (S)-3-Hydroxybutanoyl-CoA <=> Crotonoyl-CoA + H2O | cytosol | 4.2.1.150, 4.2.1.17, 4.2.1.55 | k141_67_9 | -
3-hydroxyacyl-CoA dehydrogenase (3-oxododecanoyl-CoA) | (S)-3-Hydroxydodecanoyl-CoA + NAD+ => 3-Oxododecanoyl-CoA + H+ + NADH | cytosol | 1.1.1.211, 1.1.1.35 | - | -
3-ketoacyl-CoA thiolase | 3-Oxododecanoyl-CoA + CoA => Acetyl-CoA + Decanoyl-CoA (n-C10:0CoA) | cytosol | - | - | -
Acetyl-CoA C-acyltransferase (dodecanoyl-CoA) (r) | Acetyl-CoA + Dodecanoyl-CoA (n-C12:0CoA) <=> 3-Oxotetradecanoyl-CoA + CoA | cytosol | 2.3.1.16, 2.3.1.9 | - | -
Acetyl-CoA carboxylase | Acetyl-CoA + ATP + Bicarbonate => ADP + H+ + Malonyl CoA + Phosphate | cytosol | 6.4.1.2 | k141_32_2 or k141_67_17 or k141_67_19 or k141_67_20 or k141_67_21 or (k141_67_17 and k141_67_19) or (k141_67_19 and k141_67_20) or (k141_67_19 and k141_67_21) or (k141_67_19 and k141_67_20 and k141_67_21) or (k141_32_2 and k141_67_19 and k141_67_20 and k141_67_21) or (k141_67_17 and k141_67_19 and k141_67_20 and k141_67_21) or (k141_32_2 and k141_67_17 and k141_67_19 and k141_67_20 and k141_67_21) | -
Malonyl-CoA-ACP transacylase | Acyl carrier protein + Malonyl CoA <=> CoA + Malonyl-[acyl-carrier protein] | cytosol | 2.3.1.-, 2.3.1.0, 2.3.1.39, 2.3.1.85, 2.3.1.86 | k141_67_14 or k141_68_28 or (k141_67_14 and k141_68_28) | -
3-hydroxyacyl-CoA dehydratase (3-hydroxypentanoyl-CoA) | 3-Hydroxypentoyl-CoA <=> H2O + Pent-2-enoyl-CoA | cytosol | - | k141_67_9 | -